Path2Models BMID000000141127: Carotenoid biosynthesis
Organism: Taylorella asinigenitalis (strain MCE3)
3 reactions and 2 genes.
The model assigns no subsystems; reactions are grouped by the KEGG pathway of their KEGG reaction, so a group may be only a fragment of its pathway. Arrows are two-way because the pipeline did not curate directions.

reaction | equation | compartment | EC | gene rule | PMID
Geranylgeranyl-diphosphate:geranylgeranyl-diphosphate geranylgeranyltransferase | 2 Geranylgeranyl diphosphate ⇌ diphosphate(3-) + (1R,2R,3R)-prephytoene diphosphate | intracellular | 2.5.1.32, 2.5.1.99 | TASI_0968 or MetaCyc_GH5G_966_MONOMER | -
prephytoene diphosphate:geranylgeranyl-diphosphate geranylgeranyltransferase | diphosphate(3-) + 15-cis-phytoene ⇌ (1R,2R,3R)-prephytoene diphosphate | intracellular | 2.5.1.32 | TASI_0968 or MetaCyc_GH5G_966_MONOMER | -
prephytoene diphosphate:geranylgeranyl-diphosphate geranylgeranyltransferase | diphosphate(3-) + all-trans-phytoene ⇌ (1R,2R,3R)-prephytoene diphosphate | intracellular | 2.5.1.32, 2.5.1.99 | TASI_0968 | -

Genes: TASI_0968, MetaCyc_GH5G_966_MONOMER